One subsystem of ReBMGlu (HelgeMonsson/MasterThesis), a genome-scale metabolic model of Escherichia coli str. K-12 substr. MG1655: 15 reactions and 19 genes.
The model file names no subsystems; reactions are grouped by the subsystem or pathway that their identifiers have in BiGG, VMH, KEGG or MetaCyc, so a group may be only a fragment of its pathway.

1. Murein polymerizing transglycosylase
   2 Undecaprenyl-diphospho-N-acetylmuramoyl-(N-acetylglucosamine)-L-ala-D-glu-meso-2,6-diaminopimeloyl-D-ala-D-ala [cytosol] → 2 H+ [cytosol] + Two linked disacharide pentapeptide murein units (uncrosslinked, middle of chain) [periplasm] + 2 Undecaprenyl diphosphate [cytosol]
   Genes: (murJ [b1069] and ftsW [b0089] and mtgA [b3208]) or (mrcA [b3396] and murJ [b1069] and ftsW [b0089]) or (pbpC [b2519] and murJ [b1069] and ftsW [b0089]) or (mrcB [b0149] and murJ [b1069] and ftsW [b0089])

2. Murein crosslinking transpeptidase 1A:(A2pm->D-ala) (periplasm)
   Two linked disacharide pentapeptide murein units (uncrosslinked, middle of chain) → D-Alanine + Two disacharide linked murein units, pentapeptide crosslinked tetrapeptide (A2pm->D-ala) (middle of chain)  (periplasm)
   Genes: (mrdA [b0635] and ftsI [b0084] and mrcA [b3396]) or (mrdA [b0635] and ftsI [b0084] and mrcB [b0149])

3. Murein D,D-carboxypeptidase (murein5px4p) (periplasm), EC 3.4.16.4
   H2O + Two disacharide linked murein units, pentapeptide crosslinked tetrapeptide (A2pm->D-ala) (middle of chain) → D-Alanine + Two disacharide linked murein units, tetrapeptide corsslinked tetrapeptide (A2pm->D-ala) (middle of chain)  (periplasm)
   Genes: dacA [b0632] or dacB [b3182] or dacC [b0839] or dacD [b2010] or ampH [b0376] or yfeW [b2430]

4. Murein L,D-carboxypeptidase (murein5px4p) (periplasm), EC 3.4.17.13
   H2O + Two disacharide linked murein units, pentapeptide crosslinked tetrapeptide (A2pm->D-ala) (middle of chain) → D-Alanyl-D-alanine + Two disacharide linked murein units, tripeptide crosslinked tetrapeptide (A2pm->D-ala) (middle of chain)  (periplasm)
   Genes: ldtD [b0925] or ldtA [b1990] or ldtC [b1113] or ldtE [b1678] or ldtB [b0819]

5. Murein crosslinking transpeptidase 1B:(A2pm->A2pm) (periplasm)
   Two linked disacharide pentapeptide murein units (uncrosslinked, middle of chain) → D-Alanyl-D-alanine + Two disacharide linked murein units, pentapeptide corsslinked tripeptide (A2pm->A2pm) (middle of chain)  (periplasm)
   Genes: ldtE [b1678] or ldtD [b0925]

6. Murein L,D-carboxypeptidase (murein5px3p) (periplasm), EC 3.4.17.13
   H2O + Two disacharide linked murein units, pentapeptide corsslinked tripeptide (A2pm->A2pm) (middle of chain) → D-Alanyl-D-alanine + Two disacharide linked murein units, tripeptide crosslinked tripeptide (A2pm->A2pm) (middle of chain)  (periplasm)
   Genes: ldtD [b0925] or ldtA [b1990] or ldtC [b1113] or ldtE [b1678] or ldtB [b0819]

7. Murein D,D-carboxypeptidase (murein5p5p) (periplasm), EC 3.4.16.4
   H2O + Two linked disacharide pentapeptide murein units (uncrosslinked, middle of chain) → D-Alanine + Two linked disacharide pentapeptide and tetrapeptide murein units (uncrosslinked, middle of chain)  (periplasm)
   Genes: dacA [b0632] or dacB [b3182] or dacC [b0839] or dacD [b2010] or yfeW [b2430] or ampH [b0376]

8. Murein D,D-carboxypeptidase (murein5p4p) (periplasm), EC 3.4.16.4
   H2O + Two linked disacharide pentapeptide and tetrapeptide murein units (uncrosslinked, middle of chain) → D-Alanine + Two linked disacharide tetrapeptide murein units (uncrosslinked, middle of chain)  (periplasm)
   Genes: dacA [b0632] or dacB [b3182] or dacC [b0839] or dacD [b2010] or yfeW [b2430] or ampH [b0376]

9. Murein L,D-carboxypeptidase (murein4p4p) (periplasm), EC 3.4.17.13
   H2O + Two linked disacharide tetrapeptide murein units (uncrosslinked, middle of chain) → D-Alanine + Two linked disacharide tetrapeptide and tripeptide murein units (uncrosslinked, middle of chain)  (periplasm)
   Genes: ldtD [b0925] or ldtA [b1990] or ldtC [b1113] or ldtE [b1678] or ldtB [b0819]

10. Murein L,D-carboxypeptidase (murein4p3p) (periplasm), EC 3.4.17.13
   H2O + Two linked disacharide tetrapeptide and tripeptide murein units (uncrosslinked, middle of chain) → D-Alanine + Two linked disacharide tripeptide murein units (uncrosslinked, middle of chain)  (periplasm)
   Genes: ldtC [b1113] or ldtB [b0819] or ldtA [b1990] or ldtE [b1678] or ldtD [b0925]

11. Murein L,D-carboxypeptidase (murein5p5p) (periplasm), EC 3.4.17.13
   H2O + Two linked disacharide pentapeptide murein units (uncrosslinked, middle of chain) → D-Alanyl-D-alanine + Two linked disacharide pentapeptide and tripeptide murein units (uncrosslinked, middle of chain)  (periplasm)
   Genes: ldtC [b1113] or ldtE [b1678] or ldtB [b0819] or ldtD [b0925] or ldtA [b1990]

12. Murein D,D-carboxypeptidase (murein5p3p) (periplasm), EC 3.4.16.4
   H2O + Two linked disacharide pentapeptide and tripeptide murein units (uncrosslinked, middle of chain) → D-Alanine + Two linked disacharide tetrapeptide and tripeptide murein units (uncrosslinked, middle of chain)  (periplasm)
   Genes: dacA [b0632] or dacB [b3182] or dacC [b0839] or dacD [b2010] or yfeW [b2430] or ampH [b0376]

13. Murein polymerizing transglycosylase 2 (three linked units)
   Two linked disacharide pentapeptide murein units (uncrosslinked, middle of chain) [periplasm] + Undecaprenyl-diphospho-N-acetylmuramoyl-(N-acetylglucosamine)-L-ala-D-glu-meso-2,6-diaminopimeloyl-D-ala-D-ala [cytosol] → H+ [cytosol] + Three linked disacharide pentapeptide murein units (uncrosslinked, middle of chain) [periplasm] + Undecaprenyl diphosphate [cytosol]
   Genes: (mrcB [b0149] and murJ [b1069] and ftsW [b0089]) or (murJ [b1069] and ftsW [b0089] and mtgA [b3208]) or (mrcA [b3396] and murJ [b1069] and ftsW [b0089]) or (pbpC [b2519] and murJ [b1069] and ftsW [b0089])

14. Murein crosslinking transpeptidase 1A:(A2pm->D-ala) (periplasm)
   Three linked disacharide pentapeptide murein units (uncrosslinked, middle of chain) → 2 D-Alanine + Three disacharide linked murein units (pentapeptide crosslinked tetrapeptide (A2pm->D-ala) tetrapeptide corsslinked tetrapeptide (A2pm->D-ala)) (middle of chain)  (periplasm)
   Genes: (mrdA [b0635] and ftsI [b0084] and mrcA [b3396]) or (mrdA [b0635] and ftsI [b0084] and mrcB [b0149])

15. Murein D,D-carboxypeptidase (murein5px4px4p) (periplasm), EC 3.4.16.4
   H2O + Three disacharide linked murein units (pentapeptide crosslinked tetrapeptide (A2pm->D-ala) tetrapeptide corsslinked tetrapeptide (A2pm->D-ala)) (middle of chain) → D-Alanine + Three disacharide linked murein units (tetrapeptide crosslinked tetrapeptide (A2pm->D-ala) & tetrapeptide corsslinked tetrapeptide (A2pm->D-ala)) (middle of chain)  (periplasm)
   Genes: dacA [b0632] or dacB [b3182] or dacC [b0839] or dacD [b2010] or yfeW [b2430] or ampH [b0376]

Subsystem: Murein Biosynthesis